AGORA2 Enterococcus saccharolyticus DSM8903: Lysine metabolism
Organism: Enterococcus saccharolyticus DSM8903
7 reactions and 7 genes.

1. Lysine biosynthesis AAA pathway 2/AcetylCoA to Lysine
   N2-Acetyl-L-aminoadipyl-delta-phosphate + NADPH => N2-Acetyl-L-aminoadipate semialdehyde + NADP+ + phosphate  (cytosol)
   Genes: g.1031.peg.460
   MetaNetX MNXR22677

2. N-acetyl-L,L-diaminopimelate deacetylase, EC 3.5.1.47
   H2O + N6-Acetyl-LL-2,6-diaminoheptanedioate <=> LL-2,6-Diaminoheptanedioate + Acetate  (cytosol)
   Genes: g.1031.peg.414
   MetaNetX MNXR6536

3. diaminopimelate epimerase, EC 5.1.1.7
   LL-2,6-Diaminoheptanedioate <=> meso-2,6-Diaminoheptanedioate  (cytosol)
   Genes: g.1031.peg.250
   MetaNetX MNXR1432

4. diaminopimelate decarboxylase, EC 4.1.1.20
   meso-2,6-Diaminoheptanedioate + H+ => CO2 + L-lysine  (cytosol)
   Genes: g.1031.peg.940
   MetaNetX MNXR1430

5. Lysine 2,3-aminomutase (EC 5.4.3.2)
   L-lysine <=> (3S)-3,6-Diaminohexanoate  (cytosol)
   Genes: g.1031.peg.1882
   MetaNetX MNXR3345

6. lysine decarboxylase, EC 4.1.1.18
   H+ + L-lysine => 1,5-Diaminopentane + CO2  (cytosol)
   Genes: g.1031.peg.368 or g.1031.peg.2357
   MetaNetX MNXR3346

7. L-2-Amino-6-oxopimelate conversion to 2,3,4,5-Tetrahydrodipicolinate (spontaneous)
   L-2-Amino-6-oxopimelate => H2O + H+ + 2,3,4,5-Tetrahydrodipicolinate  (cytosol)
   MetaNetX MNXR15641